Terpenoid backbone biosynthesis in Lactobacillus delbrueckii
Subsystem of Lactobacillus delbrueckii ZN7a-9 (Tjmoutinho/Lactobacillus), a genome-scale metabolic model of Lactobacillus delbrueckii. It holds 9 reactions and 8 genes.
The model file names no subsystems; reactions are grouped by the subsystem or pathway that their identifiers have in BiGG, VMH, KEGG or MetaCyc, so a group may be only a fragment of its pathway.

reaction | equation | compartment | EC | gene rule | PMID
rxn01607_c: ATP:(R)-mevalonate 5-phosphotransferase | ATP + Mevalonic acid ⇌ ADP + H+ + 5-phosphomevalonate | cytosol | 2.7.1.36 | 1217420_._3_._peg_._778 or 1217420_._3_._peg_._1708 | -
rxn02322_c: ATP:(R)-5-phosphomevalonate phosphotransferase | ATP + H+ + 5-phosphomevalonate ⇌ ADP + 5-diphosphomevalonate | cytosol | 2.7.4.2 | 1217420_._3_._peg_._776 | -
rxn00829_c: ATP:(R)-5-diphosphomevalonate carboxy-lyase (adding ATP; isopentenyl-diphosphate-forming) | ATP + 5-diphosphomevalonate → ADP + Phosphate + CO2 + Isopentenyldiphosphate | cytosol | 4.1.1.33 | 1217420_._3_._peg_._777 | -
rxn00830_c: Isopentenyl-diphosphate delta3-delta2-isomerase | Isopentenyldiphosphate ⇌ DMAPP | cytosol | 5.3.3.2 | 1217420_._3_._peg_._775 | -
rxn01213_c: Dimethylallyl-diphosphate:isopentenyl-diphosphate | Isopentenyldiphosphate + DMAPP → PPi + H+ + Geranyldiphosphate | cytosol | 2.5.1.1 | 1217420_._3_._peg_._1295 | -
rxn01466_c: Geranyl-diphosphate:isopentenyl-diphosphate geranyltrans-transferase | Isopentenyldiphosphate + Geranyldiphosphate → PPi + H+ + Farnesyldiphosphate | cytosol | 2.5.1.10 | 1217420_._3_._peg_._1295 or 1217420_._3_._peg_._1295 | -
rxn09345_c: Undecaprenyl diphosphate synthase | 8 Isopentenyldiphosphate + Farnesyldiphosphate ⇌ 8 PPi + 8 H+ + Bactoprenyl diphosphate | cytosol | 2.5.1.31 | 1217420_._3_._peg_._164 | -
rxn13477_c: (2E,6E)-farnesyl-diphosphate:isopentenyl-diphosphate farnesyltranstransferase (adding 3 isopentenyl units) | 3 Isopentenyldiphosphate + Farnesyldiphosphate → 3 PPi + 3 H+ + all-trans-Hexaprenyl diphosphate | cytosol | 2.5.1.83 | - | -
rxn01500_c: (R)-Mevalonate:NAD+ oxidoreductase (CoA-acetylating) | 2 NAD + CoA + Mevalonic acid ⇌ 2 NADH + 2 H+ + HMG-CoA | cytosol | 1.1.1.88 | 1217420_._3_._peg_._319 | -